6-hydroxymethyl-dihydropterin diphosphate biosynthesis I in an organism or community that the file does not name
Subsystem of 382_genome (pavan-kumar-s/community_modelling), a genome-scale metabolic model of an organism or community that the file does not name. It holds 8 reactions and 3 genes.

1. GTP 7,8-8,9-dihydrolase, EC 3.5.4.16
   H2O + GTP -> 2 H+ + Formate + 7,8-Dihydroneopterin 3'-triphosphate  (cytosol)
   Genes: NODE_1_778386_777727
   KEGG R00424; MetaNetX MNXR100453

2. formamidopyrimidine nucleoside triphosphate amidohydrolase, EC 3.5.4.16
   H2O + Formamidopyrimidine nucleoside triphosphate <-> H+ + Formate + 2,5-Diaminopyrimidine nucleoside triphosphate  (cytosol)
   Genes: NODE_1_778386_777727
   MetaNetX MNXR105382

3. 2,5-Diaminopyrimidine nucleoside triphosphate mutase, EC 3.5.4.16
   2,5-Diaminopyrimidine nucleoside triphosphate <-> 2,5-Diamino-6-(5'-triphosphoryl-3',4'-trihydroxy-2'-oxopentyl)- amino-4-oxopyrimidine  (cytosol)
   Genes: NODE_1_778386_777727
   KEGG R05048; MetaNetX MNXR105383

4. 2-Amino-4-hydroxy-6-(erythro-1,2,3-trihydroxypropyl) dihydropteridine triphosphate hydrolase, EC 3.5.4.16
   2,5-Diamino-6-(5'-triphosphoryl-3',4'-trihydroxy-2'-oxopentyl)- amino-4-oxopyrimidine -> H2O + 7,8-Dihydroneopterin 3'-triphosphate  (cytosol)
   Genes: NODE_1_778386_777727
   KEGG R04639; MetaNetX MNXR105370

5. GTP 8,9-hydrolase, EC 3.5.4.16
   H2O + GTP -> H+ + Formamidopyrimidine nucleoside triphosphate  (cytosol)
   Genes: NODE_1_778386_777727
   MetaNetX MNXR105308

6. 2-amino-4-hydroxy-6-(D-erythro-1,2,3-trihydroxypropyl)-7,8-dihydropteridine glycolaldehyde-lyase, EC 4.1.2.25
   Dihydroneopterin -> Glycolaldehyde + 6-hydroxymethyl dihydropterin  (cytosol)
   Genes: NODE_1_1756618_1756253
   MetaNetX MNXR97415

7. ATP:2-amino-4-hydroxy-6-hydroxymethyl-7,8-dihydropteridine 6'-pyrophosphotransferase, EC 2.7.6.3
   ATP + 6-hydroxymethyl dihydropterin -> H+ + AMP + 2-Amino-4-hydroxy-6-hydroxymethyl-7-8-dihydropteridinediphosphate  (cytosol)
   Genes: NODE_1_3448397_3447921
   KEGG R03503; MetaNetX MNXR100694

8. 2-amino-4-hydroxy-6-hydroxymethyldihydropteridine diphosphokinase, EC 2.7.6.3
   ATP + 2-amino-6-[1-hydroxyethyl]-7-methyl-7,8-dihydropterin -> 2 H+ + AMP + [1-(2-amino-7-methyl-4-oxo-7,8-dihydro-3H-pteridin-6-yl)]ethyl diphosphate  (cytosol)
   Genes: NODE_1_3448397_3447921

Genes: NODE_1_778386_777727, NODE_1_3448397_3447921, NODE_1_1756618_1756253